AGORA2 Klebsiella pneumoniae subsp pneumoniae KPNIH23: Exchange/demand reaction
Organism: Klebsiella pneumoniae subsp pneumoniae KPNIH23
252 reactions and 116 genes.
Reactions are grouped by the subsystem they have in other AGORA2 strains.

1. Demand for ATP, Cytosolic
   ATP + H2O => ADP + H+ + phosphate  (cytoplasm)

2. DNA replication
   => DNA replication  (cytoplasm)
   Genes: KPNIH23_RS21760 and unknown gene and (WP_002913012.1 or KPNIH23_RS27295) and unknown genes and KPNIH23_RS06760 and KPNIH23_RS07100 and KPNIH23_RS16815 and KPNIH23_RS15105 and KPNIH23_RS05510 and unknown gene and (WP_004151531.1 or KPNIH23_RS06750) and unknown gene and (KPNIH23_RS21915 or WP_002889890.1 or WP_004152207.1 or WP_002917631.1) and unknown gene and KPNIH23_RS15960 and KPNIH23_RS21140 and unknown gene and (WP_004152644.1 or KPNIH23_RS01880 or KPNIH23_RS01535 or WP_004152654.1 or KPNIH23_RS18670) and KPNIH23_RS06870 and KPNIH23_RS06765 and KPNIH23_RS21725 and (KPNIH23_RS14795 or WP_002901763.1)

3. Protein biosynthesis
   => Protein biosynthesis  (cytoplasm)
   Genes: KPNIH23_RS16855 and KPNIH23_RS23280 and KPNIH23_RS06400 and KPNIH23_RS21990 and KPNIH23_RS21985 and KPNIH23_RS22560 and KPNIH23_RS25030 and KPNIH23_RS20085 and (KPNIH23_RS15965 or KPNIH23_RS06235) and KPNIH23_RS06395 and KPNIH23_RS22400 and KPNIH23_RS11970 and KPNIH23_RS06390 and unknown gene and KPNIH23_RS06420 and KPNIH23_RS21445 and KPNIH23_RS06300 and KPNIH23_RS19815 and KPNIH23_RS15295 and KPNIH23_RS06335 and KPNIH23_RS26320 and KPNIH23_RS09315 and KPNIH23_RS26305 and KPNIH23_RS07840 and KPNIH23_RS20080 and KPNIH23_RS06770 and KPNIH23_RS05325 and KPNIH23_RS06415 and KPNIH23_RS05490 and unknown gene and KPNIH23_RS06345 and KPNIH23_RS20525 and KPNIH23_RS06360 and KPNIH23_RS06310 and KPNIH23_RS18805 and KPNIH23_RS21150 and KPNIH23_RS19810 and KPNIH23_RS25040 and KPNIH23_RS06365 and KPNIH23_RS06410 and KPNIH23_RS06320 and KPNIH23_RS23390 and KPNIH23_RS15285 and KPNIH23_RS21910 and KPNIH23_RS06375 and unknown gene and KPNIH23_RS07835 and KPNIH23_RS15070 and KPNIH23_RS09320 and KPNIH23_RS06350 and KPNIH23_RS06330 and KPNIH23_RS06340 and KPNIH23_RS23100 and KPNIH23_RS06305 and KPNIH23_RS25035 and (KPNIH23_RS07000 or KPNIH23_RS22130) and KPNIH23_RS26910 and KPNIH23_RS25025 and KPNIH23_RS06430 and KPNIH23_RS04585 and KPNIH23_RS12235 and KPNIH23_RS10970 and KPNIH23_RS07830 and unknown gene and KPNIH23_RS06315 and KPNIH23_RS06325 and KPNIH23_RS23285 and KPNIH23_RS06385 and KPNIH23_RS06380 and (KPNIH23_RS31060 or KPNIH23_RS06240) and KPNIH23_RS06355 and (KPNIH23_RS19340 or KPNIH23_RS13965) and KPNIH23_RS21455 and (KPNIH23_RS06460 or WP_002919147.1) and unknown gene and KPNIH23_RS06370 and KPNIH23_RS21460

4. RNA transcription
   => RNA transcription  (cytoplasm)
   Genes: (WP_004144518.1 or KPNIH23_RS21920) and KPNIH23_RS07825 and KPNIH23_RS06425 and KPNIH23_RS20760 and KPNIH23_RS21840 and unknown genes and (WP_004151535.1 or KPNIH23_RS31045) and KPNIH23_RS07820 and KPNIH23_RS26310 and (KPNIH23_RS23370 or WP_002918252.1) and unknown gene and KPNIH23_RS27650

Boundary reactions, cytoplasm, leaves the system: 2-(Hydroxymethyl)phenol; 4-Hydroxy-benzyl alcohol; 5-deoxyribose; 5-Methylthio-D-ribose; S-Adenosyl-4-methylthio-2-oxobutanoate; Hydroquinone; Sodium; Biotin; 5-Deoxyadenosine; KDO(2)-lipid IV(A) with laurate; [ThiS protein].

Boundary reactions, cytoplasm, both ways: 4,5-dihydroxy-2,3-pentanedione; Produced biomass; 5,6-Dimethylbenzimidazole; Sulfur; Thiocarboxy-[ThiS protein].

Boundary reactions, extracellular, both ways: (S)-propane-1,2-diol; Propane-1,3-diol; 1,5-Diaminopentane; 2-Demethylmenaquinone 8; 2-Hydroxyphenylacetate; (3,4-dihydroxyphenyl)acetate; L-dopa; 3-Hydroxyphenylacetate; 4-Aminobutanoate; 5-Aminosalicylic Acid (Mesalamine); 5-Fluorouracil; 7-Aminoclonazepam; chenodeoxycholate; L-cysteate(1-); L-arabinitol; Acetate; N-Acetyl-5-Aminosalicylic Acid; Acetaldehyde; N-acetyl-D-glucosamine; N-Acetylisoniazid; (R)-Acetoin; Adenosine; Adenosylcobalamin; 2-Oxoglutarate; D-alanine; L-alanine; L-alanyl-L-aspartate; L-alanyl-L-glutamine; L-alanyl-L-glutamate; L-alanylglycine; L-alanyl-L-histidine; L-alanyl-L-leucine; L-alanyl-L-threonine; Allantoin; 7-Amino Nitrozepam; L-arabinose; Arabinotriose; Arbutin; L-arginine; arsenite; arsenate; L-aspartate; (R)-3-hydroxybutyrate; R R 2 3 Butanediol; butanesulfonate; benzoate; Benzamide; calcium(2+); Cob(I)alamin; Cob(II)alamin; Cadmium; cellobiose; L-cysteinylglycine; Chloramphenicol; Choline; Cholate; Citrate; Chloride; Carbon dioxide; Co2+; cytosine; Cu2+; Cytidine; Clonazepam; 2-deoxyadenosine; deoxycholic acid; Deoxycytidine; Gemcitabine; 2,2-Difluorodeoxyuridine; glycochenodeoxycholate; Deoxyguanosine; 2,3-dihydroxicinnamic acid; 3-(2,3-Dihydroxyphenyl)propanoate; Diacetyl; Deoxyinosine; Dimethyl sulfide; Dimethyl sulfoxide; Dopamine; 2-deoxy-D-ribose; Deoxyuridine; Ethanolamine; ethanesulfonate; Ethanol; formaldehyde; 5-Fluorocytosine; Fe2+; Fe3+; Ferrichrome; Formate; D-Fructose; L-Fucose 1-phosphate; L-fucose; Fumarate; D-Glucose 6-phosphate; D-Galactose; D-Galactarate; D-Galactonate; galactitol; D-Galacturonate; D-Glucosamine; glycocholate; D-glucose; D-gluconate; D-glucarate(2-); D-glucuronate; L-glutamine; L-glutamate; Glycine; Glycyl-L-asparagine; Glycyl-L-aspartate; glycine betaine; Glycerol; Glycerol 3-phosphate; Gly-Cys; Glycyl-L-glutamine; Glycyl-L-glutamate; Glycylleucine; Glycyl-L-methionine; Glycylphenylalanine; Glycylproline; Glycyl-L-tyrosine; Guanosine; proton; Hydrogen; Water; Hexadecanoate (n-C16:0); hexanesulfonate; Hg2+; L-histidine; Hypoxanthine; L-isoleucine; myo-inositol; Inosine; Isethionic acid; Isoniazid; potassium; Kestose (2 fru, 1 glc inulin-type fructo-oligosaccharide); Kestopentaose (4 fru, 1 glc inulin-type fructo-oligosaccharide); Kestotetraose (3 fru, 1 glc inulin-type fructo-oligosaccharide); D-lactate; L-lactate; Lactulose; Lactose; L-leucine; L-lysine; L-malate; Maltose; Maltohexaose; maltotriose; D-Mannose.

Boundary reactions, extracellular, both ways: D-Mannose 6-phosphate; mannotriose (beta-1,4); Melibiose; methanol; D-Methionine; L-methionine; L-methionyl-L-alanine; L-methionine-R-sulfoxide; L-Methionine Sulfoxide; magnesium; methylammonium; Mn2+; D-Mannitol; 3-(n-Morpholino)Propanesulfonic Acid; Menaquinone 8; methanesulfonate; Sodium; Nicotinate; Nicotinamide; Nitrosochloramphenicol; Ammonium; nickel; NMN; Nitrite; Nitrate; Nitrazepam, Benzalin, Neozepam; O2; octadecanoate (n-C18:0); Ornithine; oxalate(2-); Lead; p-Cresol; L-phenylalanine; Protoheme; hydrogenphosphate; Pimelate; (R)-Pantothenate; Diphosphate; Phenylpropanoate; L-proline; Putrescine; R406; R788 (Fostamatinib); Raffinose; D-ribose; Riboflavin; L-Rhamnose; Salicin; D-glucitol; D-serine; L-serine; Siroheme; sulfate; Spermidine; L-Sorbose; Stachyose; Succinate; Sucrose; sulfoacetate; Taurine; taurocholate; taurochenodeoxycholate; Taurodeoxycholic acid; Thiamin; L-threonine; Thymidine; trimethylamine; Trimethylamine N-oxide; Trehalose; L-tryptophan; thiosulfate(2-); tetradecanoate (n-C14:0); Tyramine; L-tyrosine; uracil; Urea; Uridine; L-valine; Xanthine; aldehydo-D-xylose; Xylooligosaccharide, xylotetraose; Zinc.